Organism: Saccharomyces cerevisiae S288C
Source: YMDB

Reactions of these enzymes among the pathway's metabolites:
1. PA(15:0/16:1(9Z)) + Hydrogen Ion + Cytidine triphosphate => Pyrophosphate + CDP-DG(15:0/16:1(9Z)); enzyme: Phosphatidate cytidylyltransferase (CDS1), Phosphatidate cytidylyltransferase, mitochondrial (TAM41)
2. CDP-DG(15:0/16:1(9Z)) + Glycerol 3-phosphate => PGP(15:0/16:1(9Z)) + Hydrogen Ion + Cytidine monophosphate; enzyme: CDP-diacylglycerol--glycerol-3-phosphate 3-phosphatidyltransferase (PGS1)
3. PGP(15:0/16:1(9Z)) + Water => Phosphate + PG(15:0/16:1(9Z)); enzyme: Phosphatidylglycerophosphatase GEP4, mitochondrial (GEP4)
4. PG(15:0/16:1(9Z)) + CDP-DG(16:1(9Z)/25:0) => Cytidine monophosphate + Hydrogen Ion + CL(15:0/16:1(9Z)/16:1(9Z)/25:0); enzyme: Cardiolipin synthase (CRD1)
5. CL(15:0/16:1(9Z)/16:1(9Z)/25:0) => 1-MLCL(0:0/16:0/16:0/16:0); enzyme: Cld1p (N1P9W4)
6. 2-MLCL(16:0/16:0/16:0/0:0) => CL(15:0/16:1(9Z)/16:1(9Z)/25:0); enzyme: Taz1p (N1NWI7)

Proteins:
Probable 1-acyl-sn-glycerol-3-phosphate acyltransferase (SLC1, YDL052C, P33333); Glycerol-3-phosphate O-acyltransferase 1 (GPT1, YBL011W, P32784); Glycerol-3-phosphate O-acyltransferase 2 (GPT2, YKR067W, P36148); Lysophospholipid acyltransferase (ALE1, YOR175C, Q08548); CDP-diacylglycerol--glycerol-3-phosphate 3-phosphatidyltransferase (PGS1, YCL004W, P25578); Phosphatidate cytidylyltransferase (CDS1, YBR029C, P38221); Cardiolipin synthase (CRD1, YDL142C, Q07560); Lipase 5 (TGL5, YOR081C, Q12043); Lipase 4 (TGL4, YKR089C, P36165); Phosphatidylglycerophosphatase GEP4, mitochondrial (GEP4, YHR100C, P38812); Taz1p (N1NWI7); Cld1p (N1P9W4); Mitochondrial distribution and morphology protein 35 (MDM35, YKL053C-A, O60200); Mitochondrial distribution and morphology protein 10 (MDM10, YAL010C, P18409); Maintenance of mitochondrial morphology protein 1 (MMM1, YLL006W, P41800); Mitochondrial distribution and morphology protein 34 (MDM34, YGL219C, P53083); Phosphatidate cytidylyltransferase, mitochondrial (TAM41, YGR046W, P53230); Protein UPS1, mitochondrial (UPS1, YLR193C, Q05776); Lysophosphatidic acid:oleoyl-CoA acyltransferase 1 (LOA1, YPR139C, Q06508); Mitochondrial distribution and morphology protein 12 (MDM12, YOL009C, Q92328)

Metabolites:
Coenzyme A; Glycerol 3-phosphate; Pyrophosphate; LPA(16:0/0:0); Cytidine triphosphate; Palmityl-CoA; Dihydroxyacetone phosphate; Cytidine monophosphate; NADPH; NADP; hexadec-2-enoyl-CoA; palmitoyl-CoA; hydron; water; phosphate; PA(16:0/16:1(9Z)); CL(15:0/16:1(9Z)/16:1(9Z)/25:0); 1-MLCL(0:0/16:0/16:0/16:0); 2-MLCL(16:0/16:0/16:0/0:0); CDP-DG(15:0/16:1(9Z)); CDP-DG(16:1(9Z)/25:0); PA(15:0/16:1(9Z)); PGP(15:0/16:1(9Z)); PG(15:0/16:1(9Z)); Glycerone phosphate

Pathway: Cardiolipin Biosynthesis CL(15:0/16:1(9Z)/16:1(9Z)/25:0) (PW011786)